Pathway: Glycerophospholipid metabolism - Acetobacter pasteurianus IFO 3283-22
KEGG pathway apq00564
Organism: Acetobacter pasteurianus IFO 3283-22 (Prokaryotes > Bacteria > Alphaproteobacteria > Acetobacter)
Projected from a reference pathway through KEGG orthologs, so not all of it need apply to this organism.
Class: Metabolism > Lipid metabolism

## Phosphatidylcholine (PC) biosynthesis, PE => PC (module M00091, complete in this genome)
1. Phosphatidylethanolamine => Phosphatidyl-N-methylethanolamine. S-Adenosyl-L-methionine + Phosphatidylethanolamine <=> S-Adenosyl-L-homocysteine + Phosphatidyl-N-methylethanolamine (R02056, EC 2.1.1.17). Catalysed by phosphatidylethanolamine/phosphatidyl-N-methylethanolamine N-methyltransferase: APA22_16840.
2. Phosphatidyl-N-methylethanolamine => Phosphatidyl-N-dimethylethanolamine. S-Adenosyl-L-methionine + Phosphatidyl-N-methylethanolamine <=> S-Adenosyl-L-homocysteine + Phosphatidyl-N-dimethylethanolamine (R03424, EC 2.1.1.71). Catalysed by phosphatidylethanolamine/phosphatidyl-N-methylethanolamine N-methyltransferase: APA22_16840.
3. Phosphatidyl-N-dimethylethanolamine => Phosphatidylcholine. S-Adenosyl-L-methionine + Phosphatidyl-N-dimethylethanolamine <=> S-Adenosyl-L-homocysteine + Phosphatidylcholine (R01320, EC 2.1.1.71). Catalysed by phosphatidylethanolamine/phosphatidyl-N-methylethanolamine N-methyltransferase: APA22_16840.

## Phosphatidylethanolamine (PE) biosynthesis, PA => PS => PE (module M00093, complete in this genome)
1. Phosphatidate => CDP-diacylglycerol. CTP + Phosphatidate <=> Diphosphate + CDP-diacylglycerol (R01799, EC 2.7.7.41). Catalysed by phosphatidate cytidylyltransferase: APA22_06530.
2. CDP-diacylglycerol => Phosphatidylserine. CDP-diacylglycerol + L-Serine <=> CMP + Phosphatidylserine (R01800, EC 2.7.8.8). Catalysed by CDP-diacylglycerol---serine O-phosphatidyltransferase: APA22_07820.
3. Phosphatidylserine => Phosphatidylethanolamine. Phosphatidylserine <=> Phosphatidylethanolamine + CO2 (R02055, EC 4.1.1.65). Catalysed by phosphatidylserine decarboxylase: APA22_07830.

## Further reactions
Phosphatidylcholine => Choline phosphate + 1,2-Diacyl-sn-glycerol. Phosphatidylcholine + H2O <=> 1,2-Diacyl-sn-glycerol + Choline phosphate (R01312, EC 3.1.4.3). Catalysed by phospholipase C: APA22_15180.
sn-Glycero-3-phosphocholine => sn-Glycerol 3-phosphate + Choline. sn-Glycero-3-phosphocholine + H2O <=> Choline + sn-Glycerol 3-phosphate (R01030, EC 3.1.4.46). Catalysed by glycerophosphoryl diester phosphodiesterase: APA22_40680.
sn-Glycerol 3-phosphate <=> Glycerone phosphate. sn-Glycerol 3-phosphate + NAD+ <=> Glycerone phosphate + NADH + H+ (R00842, EC 1.1.1.94). Catalysed by glycerol-3-phosphate dehydrogenase (NAD(P)+): APA22_04490.
1-Acyl-sn-glycerol 3-phosphate => Phosphatidate. Phosphatidate + CoA <=> 1-Acyl-sn-glycerol 3-phosphate + Acyl-CoA (R02241, EC 2.3.1.51). Catalysed by 1-acyl-sn-glycerol-3-phosphate acyltransferase: APA22_07720.
sn-Glycerol 3-phosphate <=> Glycerone phosphate. sn-Glycerol 3-phosphate + NADP+ <=> Glycerone phosphate + NADPH + H+ (R00844, EC 1.1.1.94). Catalysed by glycerol-3-phosphate dehydrogenase (NAD(P)+): APA22_04490.
sn-Glycerol 3-phosphate <=> Glycerone phosphate. sn-Glycerol 3-phosphate + FAD <=> Glycerone phosphate + FADH2 (R00848, EC 1.1.5.3). Catalysed by glycerol-3-phosphate dehydrogenase: APA22_12570.
sn-Glycerol 3-phosphate => 1-Acyl-sn-glycerol 3-phosphate. Acyl phosphate + sn-Glycerol 3-phosphate <=> 1-Acyl-sn-glycerol 3-phosphate + Orthophosphate (R12241, EC 2.3.1.275). Catalysed by acyl phosphate:glycerol-3-phosphate acyltransferase: APA22_07590.
Phosphatidylethanolamine => Ethanolamine phosphate + 1,2-Diacyl-sn-glycerol. Phosphatidylethanolamine + H2O <=> 1,2-Diacyl-sn-glycerol + Ethanolamine phosphate (R02052, EC 3.1.4.3). Catalysed by phospholipase C: APA22_15180.
Ethanolamine <=> Acetaldehyde. Ethanolamine <=> Acetaldehyde + Ammonia (R00749, EC 4.3.1.7). Catalysed by ethanolamine ammonia-lyase large subunit: APA22_01370; ethanolamine ammonia-lyase small subunit: APA22_01380.
sn-Glycero-3-phosphoethanolamine => Ethanolamine + sn-Glycerol 3-phosphate. sn-Glycero-3-phosphoethanolamine + H2O <=> Ethanolamine + sn-Glycerol 3-phosphate (R01470, EC 3.1.4.46). Catalysed by glycerophosphoryl diester phosphodiesterase: APA22_40680.
Phosphatidylglycerophosphate => Phosphatidylglycerol. Phosphatidylglycerophosphate + H2O <=> Phosphatidylglycerol + Orthophosphate (R02029, EC 3.1.3.27). Catalysed by phosphatidylglycerophosphatase A: APA22_12100.
Phosphatidylglycerol => 1,2-Diacyl-sn-glycerol + 1,2-Diacyl-sn-glycerol. Phosphatidylglycerol + H2O <=> 1,2-Diacyl-sn-glycerol + sn-Glycerol 3-phosphate (R02027, EC 3.1.4.3). Catalysed by phospholipase C: APA22_15180.
CDP-diacylglycerol + Phosphatidylglycerol => Cardiolipin. Phosphatidylglycerol + CDP-diacylglycerol <=> Cardiolipin + CMP (R02030, EC 2.7.8.41). Catalysed by cardiolipin synthase (CMP-forming): APA22_10860.
Phosphatidylglycerol => Cardiolipin. 2 Phosphatidylglycerol <=> Cardiolipin + Glycerol (R07390, EC 2.7.8.-). Catalysed by cardiolipin synthase A/B: APA22_11980.

## Modules complete in this genome
Phosphatidylcholine (PC) biosynthesis, PE => PC (M00091)
Phosphatidylethanolamine (PE) biosynthesis, PA => PS => PE (M00093)
